Pathway: D-Amino acid metabolism - Burkholderia thailandensis USAMRU Malaysia #20
KEGG pathway bthm00470
Organism: Burkholderia thailandensis USAMRU Malaysia #20 (Prokaryotes > Bacteria > Betaproteobacteria > Burkholderia)
The steps and any description are KEGG's general ones. This genome's genes are matched to them by orthology.
Only part of this genome's gene assignments is listed here.
Class: Metabolism > Metabolism of other amino acids

## Hydroxyproline degradation, trans-4-hydroxy-L-proline => 2-oxoglutarate (module M00948, partly present)
1) Hydroxyproline <=> cis-4-Hydroxy-D-proline (R03296, EC 5.1.1.8). Catalysed by 4-hydroxyproline epimerase: BTRA_4739.
2) cis-4-Hydroxy-D-proline => 1-Pyrroline-4-hydroxy-2-carboxylate. cis-4-Hydroxy-D-proline + Acceptor <=> 1-Pyrroline-4-hydroxy-2-carboxylate + Reduced acceptor (R11428, EC 1.5.99.-). Catalysed by D-hydroxyproline dehydrogenase subunit beta: BTRA_4738; D-hydroxyproline dehydrogenase subunit gamma: BTRA_4737.
3) 1-Pyrroline-4-hydroxy-2-carboxylate => 2,5-Dioxopentanoate. 1-Pyrroline-4-hydroxy-2-carboxylate + H2O <=> 2,5-Dioxopentanoate + Ammonia (R02280, EC 3.5.4.22). Catalysed by 1-pyrroline-4-hydroxy-2-carboxylate deaminase: BTRA_4740.
4) 2,5-Dioxopentanoate => 2-Oxoglutarate. 2,5-Dioxopentanoate + NADP+ + H2O <=> 2-Oxoglutarate + NADPH + H+ (R00264, EC 1.2.1.26). Catalysed by 2,5-dioxopentanoate dehydrogenase: BTRA_390, BTRA_4049, BTRA_4742, BTRA_5089.

## Further reactions
- D-Ornithine <=> 5-Amino-2-oxopentanoic acid. D-Ornithine + 2-Oxo acid <=> 5-Amino-2-oxopentanoic acid + D-Amino acid (R02459, EC 2.6.1.21). Catalysed by D-alanine transaminase: BTRA_198.
- D-Arginine <=> 5-Guanidino-2-oxopentanoate. D-Arginine + 2-Oxo acid <=> 5-Guanidino-2-oxopentanoate + D-Amino acid (R02924, EC 2.6.1.21). Catalysed by D-alanine transaminase: BTRA_198.
- L-Arginine <=> D-Arginine (R00567, EC 5.1.1.10). Catalysed by amino-acid racemase: BTRA_4477.
- L-Alanine <=> D-Alanine (R00401, EC 5.1.1.1). Catalysed by alanine racemase: alr (BTRA_1972), alr (BTRA_3964).
- D-Alanine <=> Pyruvate. D-Alanine + 2-Oxoglutarate <=> Pyruvate + D-Glutamate (R01148, EC 2.6.1.21). Catalysed by D-alanine transaminase: BTRA_198.
- D-Alanine => D-Alanyl-D-alanine. ATP + 2 D-Alanine <=> ADP + Orthophosphate + D-Alanyl-D-alanine (R01150, EC 6.3.2.4). Catalysed by D-alanine-D-alanine ligase: BTRA_1024.
- D-Alanine <=> Pyruvate. D-Amino acid + Pyruvate <=> 2-Oxo acid + D-Alanine (R01344, EC 2.6.1.21). Catalysed by D-alanine transaminase: BTRA_198.
- L-Glutamine <=> D-Glutamine (R00579, EC 5.1.1.10). Catalysed by amino-acid racemase: BTRA_4477.
- D-Glutamine => D-Glutamate. D-Glutamine + H2O <=> D-Glutamate + Ammonia (R01579, EC 3.5.1.2). Catalysed by glutaminase: glsA (BTRA_3894).
- D-Glutamate => UDP-N-acetylmuramoyl-L-alanyl-D-glutamate. ATP + UDP-N-acetylmuramoyl-L-alanine + D-Glutamate <=> ADP + Orthophosphate + UDP-N-acetylmuramoyl-L-alanyl-D-glutamate (R02783, EC 6.3.2.9). Catalysed by UDP-N-acetylmuramoylalanine--D-glutamate ligase: murD (BTRA_1020).
- L-Glutamate <=> D-Glutamate (R00260, EC 5.1.1.3). Catalysed by glutamate racemase: murI (BTRA_4691).
- L-Serine <=> D-Serine (R00589, EC 5.1.1.10). Catalysed by amino-acid racemase: BTRA_4477.
- D-Serine <=> Pyruvate. D-Serine <=> Pyruvate + Ammonia (R00221, EC 4.3.1.18). Catalysed by D-serine dehydratase: dsdA (BTRA_5303).
- L-Ornithine <=> D-Ornithine (R00672, EC 5.1.1.10). Catalysed by amino-acid racemase: BTRA_4477.
- D-Phenylalanine => Phenylpyruvate. D-Phenylalanine + H2O + Quinone <=> Phenylpyruvate + Ammonia + Hydroquinone (R01374, EC 1.4.5.1). Catalysed by D-amino-acid dehydrogenase: BTRA_1574, BTRA_5281.
- D-Phenylalanine <=> Phenylpyruvate. D-Phenylalanine + 2-Oxoglutarate <=> Phenylpyruvate + D-Glutamate (R01582, EC 2.6.1.21). Catalysed by D-alanine transaminase: BTRA_198.
- L-Cysteine <=> D-Cysteine (R00903, EC 5.1.1.10). Catalysed by amino-acid racemase: BTRA_4477.
- D-Cysteine => Pyruvate. D-Cysteine + H2O <=> Hydrogen sulfide + Ammonia + Pyruvate (R01874, EC 4.4.1.15). Catalysed by D-cysteine desulfhydrase: BTRA_4415.
- LL-2,6-Diaminoheptanedioate <=> meso-2,6-Diaminoheptanedioate (R02735, EC 5.1.1.7). Catalysed by diaminopimelate epimerase: dapF (BTRA_404).
- meso-2,6-Diaminoheptanedioate => L-Lysine. meso-2,6-Diaminoheptanedioate <=> L-Lysine + CO2 (R00451, EC 4.1.1.20). Catalysed by diaminopimelate decarboxylase: BTRA_4768, lysA (BTRA_853).
- L-Lysine <=> D-Lysine (R00460, EC 5.1.1.10). Catalysed by amino-acid racemase: BTRA_4477.
- D-Lysine => 6-Amino-2-oxohexanoate. D-Lysine + 2-Oxo acid <=> 6-Amino-2-oxohexanoate + D-Amino acid (R02851, EC 2.6.1.21). Catalysed by D-alanine transaminase: BTRA_198.
